One subsystem of The Consensus Genome-Scale Metabolic Model of Yeast (hongzhonglu/digital_cell_course), a genome-scale metabolic model of Saccharomyces cerevisiae S288C: 5 reactions and 3 genes.

- 3-hexaprenyl-4-hydroxybenzoic acid + 0.5 oxygen => 3-hexaprenyl-4,5-dihydroxybenzoic acid in the cytoplasm. 3-hexaprenyl-4,5-dihydroxybenzoate hydroxylase, encoded by YAH1 or ARH1. PMID 15792955.
- 4-hydroxybenzoyl-CoA + H2O => 4-hydroxybenzoate + CoA + H+ in the mitochondrion. 4-hydroxybenzoate formation, no gene assigned. PMID 11583838.
- geranylgeranyl diphosphate + isopentenyl diphosphate => diphosphate + pentaprenyl diphosphate in the cytoplasm. geranylgeranyltranstransferase, no gene assigned. PMID 15792955.
- chorismate => 4-hydroxybenzoate + pyruvate in the cytoplasm. chorismate pyruvate lyase, no gene assigned.
- H+ + NADPH + 2 quinone <=> NADP(+) + 2 1,4-benzosemiquinone in the cytoplasm. NADPH2:quinone oxidoreductase (EC 1.6.5.5), encoded by ZTA1. added after new annotation (PR #142)

Subsystem: Ubiquinone and other terpenoid-quinone biosynthesis